AGORA2 Acidaminococcus sp D21: Histidine metabolism
Organism: Acidaminococcus sp D21
13 reactions and 16 genes.

reaction | equation | compartment | EC | gene rule | PMID
ATPPRT: ATP phosphoribosyltransferase | ATP + 5-Phospho-alpha-D-ribose 1-diphosphate -> Diphosphate + 1-(5-Phosphoribosyl)-ATP | cytosol | 2.4.2.17 | 563191.3.281_1.peg or 563191.3.282_2.peg | -
HISTP: histidinol-phosphatase | H2O + L-Histidinol phosphate -> L-Histidinol + phosphate | cytosol | 3.1.3.15 | 563191.3.325.peg or 563191.3.910_11.peg | -
HISTD: histidinol dehydrogenase | H2O + L-Histidinol + 2 NAD+ -> 3 H+ + L-histidine + 2 NADH | cytosol | 1.1.1.23 | 563191.3.280_15.peg | -
HISD: Histidase | L-histidine -> Ammonium + Urocanate | cytosol | 4.3.1.3 | 563191.3.peg.1767 and 563191.3.peg.1769 | -
URCN: Urocanase | H2O + Urocanate -> 4-Imidazolone-5-propanoate | cytosol | 4.2.1.49 | 563191.3.peg.1766 | -
IZPN: Imidazolonepropionase | 4-Imidazolone-5-propanoate + H2O -> N-Formimidoyl-L-glutamate + H+ | cytosol | 3.5.2.7 | 563191.3.peg.1765 | -
HISTDOX: L-histidinol:NAD+ oxidoreductase | L-Histidinol + NAD+ <-> H+ + L-Histidinal + NADH | cytosol | - | 563191.3.peg.280 | -
HISTLOX: L-histidinal:NAD+ oxidoreductase | H2O + L-Histidinal + NAD+ -> 2 H+ + L-histidine + NADH | cytosol | - | 563191.3.peg.280 | -
HSTPTr: Histidinol-phosphate aminotransferase (EC 2.6.1.9) | 2-Oxoglutarate + L-Histidinol phosphate <-> L-glutamate + 3-(Imidazol-4-yl)-2-oxopropyl phosphate | cytosol | 2.6.1.9 | 563191.3.1509_9.peg or 563191.3.279_9.peg | -
IMACTD: Imidazole Acetaldeyde Dehydrogenase | H2O + imidazole-4-acetaldehyde + NAD+ -> 2 H+ + imidazol-4-ylacetate + NADH | cytosol | 1.2.1.3 | 563191.3.peg.856 | -
PRMICI: 1-(5-phosphoribosyl)-5-[(5-phosphoribosylamino)methylideneamino)imidazole-4-carboxamide isomerase | 1-(5-Phosphoribosyl)-5-[(5-phosphoribosylamino)methylideneamino]imidazole-4-carboxamide <-> 5-[(5-phospho-1-deoxyribulos-1-ylamino)methylideneamino]-1-(5-phosphoribosyl)imidazole-4-carboxamide | cytosol | 5.3.1.16 | 563191.3.276_6.peg | -
IG3PS: Imidazole-glycerol-3-phosphate synthase | L-glutamine + 5-[(5-phospho-1-deoxyribulos-1-ylamino)methylideneamino]-1-(5-phosphoribosyl)imidazole-4-carboxamide -> 5-Amino-1-(5-Phospho-D-ribosyl)imidazole-4-carboxamide + D-erythro-1-(Imidazol-4-yl)glycerol 3-phosphate + L-glutamate + H+ | cytosol | 2.4.2.- | 563191.3.277_7.peg | -
IGPDH: imidazoleglycerol-phosphate dehydratase | D-erythro-1-(Imidazol-4-yl)glycerol 3-phosphate -> H2O + 3-(Imidazol-4-yl)-2-oxopropyl phosphate | cytosol | 4.2.1.19 | 563191.3.278_8.peg | -